Pathway: Biosynthesis of cofactors - Chryseobacterium sp. PMSZPI
KEGG pathway chrr01240
Organism: Chryseobacterium sp. PMSZPI (Prokaryotes > Bacteria > Bacteroidota > Chryseobacterium)
Derived from the reference map by orthology, which does not show that the pathway is active here.
Only part of this genome's gene assignments is listed here.
Class: Pathway map

## Heme biosynthesis, plants and bacteria, glutamate => heme (module M00121, complete in this genome)
Step 1: L-Glutamate => L-Glutamyl-tRNA(Glu). tRNA(Glu) + L-Glutamate + ATP <=> L-Glutamyl-tRNA(Glu) + Diphosphate + AMP (R05578, EC 6.1.1.17). Catalysed by glutamyl-tRNA synthetase: gltX (ACL0VS_06840).
Step 2: L-Glutamyl-tRNA(Glu) => (S)-4-Amino-5-oxopentanoate. L-Glutamyl-tRNA(Glu) + NADPH + H+ <=> (S)-4-Amino-5-oxopentanoate + tRNA(Glu) + NADP+ (R04109, EC 1.2.1.70). Catalysed by glutamyl-tRNA reductase: hemA (ACL0VS_10055).
Step 3: (S)-4-Amino-5-oxopentanoate => 5-Aminolevulinate. Reaction R02272.
Step 4: 5-Aminolevulinate => Porphobilinogen. 2 5-Aminolevulinate <=> Porphobilinogen + 2 H2O (R00036, EC 4.2.1.24). Catalysed by porphobilinogen synthase: hemB (ACL0VS_04090).
Step 5: Porphobilinogen => Hydroxymethylbilane. 4 Porphobilinogen + H2O <=> Hydroxymethylbilane + 4 Ammonia (R00084, EC 2.5.1.61). Catalysed by hydroxymethylbilane synthase: hemC (ACL0VS_10050).
Step 6: Hydroxymethylbilane => Uroporphyrinogen III. Reaction R03165.
Step 7: Uroporphyrinogen III => Coproporphyrinogen III. Uroporphyrinogen III <=> Coproporphyrinogen III + 4 CO2 (R03197, EC 4.1.1.37). Catalysed by uroporphyrinogen decarboxylase: hemE (ACL0VS_10035).
Step 8: Coproporphyrinogen III => Protoporphyrinogen IX. Coproporphyrinogen III + 2 S-Adenosyl-L-methionine <=> Protoporphyrinogen IX + 2 CO2 + 2 L-Methionine + 2 5'-Deoxyadenosine (R06895, EC 1.3.98.3). Catalysed by oxygen-independent coproporphyrinogen III oxidase: hemN (ACL0VS_17115).
Step 9: Protoporphyrinogen IX => Protoporphyrin. Reaction R03222 or R09489 or R12605.
Step 10: Protoporphyrin => Heme. Protoporphyrin + Fe2+ <=> Heme + 2 H+ (R00310, EC 4.98.1.1). Catalysed by protoporphyrin/coproporphyrin ferrochelatase: hemH (ACL0VS_05110).

## Lipoic acid biosynthesis, plants and bacteria, octanoyl-ACP => dihydrolipoyl-E2/H (module M00881, complete in this genome)
Step 1: Octanoyl-[acp] => [Lipoyl-carrier protein E2]-N6-octanoyl-L-lysine. Octanoyl-[acp] + Lipoyl-carrier protein E2 <=> [Lipoyl-carrier protein E2]-N6-octanoyl-L-lysine + Acyl-carrier protein (R12427, EC 2.3.1.181). Catalysed by lipoyl(octanoyl) transferase: lipB (ACL0VS_16450).
Step 2: [Lipoyl-carrier protein E2]-N6-octanoyl-L-lysine => Enzyme N6-(dihydrolipoyl)lysine. [Lipoyl-carrier protein E2]-N6-octanoyl-L-lysine + [Fe-S] cluster scaffold protein carrying a [4Fe-4S]2+ cluster + 2 S-Adenosyl-L-methionine + 2 Reduced [2Fe-2S] ferredoxin + 8 H+ <=> Enzyme N6-(dihydrolipoyl)lysine + [Fe-S] cluster scaffold protein + 2 Hydrogen sulfide + 4 Fe2+ + 2 L-Methionine + 2 5'-Deoxyadenosine + 2 Oxidized [2Fe-2S] ferredoxin (R12423, EC 2.8.1.8). Catalysed by lipoyl synthase: lipA (ACL0VS_15105).
Step 3: From the substrate of step 1: Octanoyl-[acp] => [Glycine cleavage system H]-N6-octanoyl-L-lysine. Octanoyl-[acp] + Glycine cleavage system H <=> [Glycine cleavage system H]-N6-octanoyl-L-lysine + Acyl-carrier protein (R12428, EC 2.3.1.181). Catalysed by lipoyl(octanoyl) transferase: lipB.
Step 4: [Glycine cleavage system H]-N6-octanoyl-L-lysine => Dihydrolipoylprotein. [Glycine cleavage system H]-N6-octanoyl-L-lysine + [Fe-S] cluster scaffold protein carrying a [4Fe-4S]2+ cluster + 2 S-Adenosyl-L-methionine + 2 Reduced [2Fe-2S] ferredoxin + 8 H+ <=> Dihydrolipoylprotein + [Fe-S] cluster scaffold protein + 2 Hydrogen sulfide + 4 Fe2+ + 2 L-Methionine + 2 5'-Deoxyadenosine + 2 Oxidized [2Fe-2S] ferredoxin (R12424, EC 2.8.1.8). Catalysed by lipoyl synthase: lipA.

## Biotin biosynthesis, pimeloyl-ACP/CoA => biotin (module M00123, complete in this genome)
Step 1: Pimeloyl-[acyl-carrier protein] => 8-Amino-7-oxononanoate. Reaction R10124.
Step 2: New starting compound: Pimeloyl-CoA => 8-Amino-7-oxononanoate. Reaction R03210.
Step 3: 8-Amino-7-oxononanoate => 7,8-Diaminononanoate. S-Adenosyl-L-methionine + 8-Amino-7-oxononanoate <=> S-Adenosyl-4-methylthio-2-oxobutanoate + 7,8-Diaminononanoate (R03231, EC 2.6.1.62). Catalysed by adenosylmethionine---8-amino-7-oxononanoate aminotransferase: bioA (ACL0VS_19090).
Step 4: 7,8-Diaminononanoate => Dethiobiotin. ATP + 7,8-Diaminononanoate + CO2 <=> ADP + Orthophosphate + Dethiobiotin (R03182, EC 6.3.3.3). Catalysed by dethiobiotin synthetase: bioD (ACL0VS_19080).
Step 5: Dethiobiotin => Biotin. Dethiobiotin + Sulfur donor + 2 S-Adenosyl-L-methionine + 2 e- + 2 H+ <=> Biotin + 2 L-Methionine + 2 5'-Deoxyadenosine (R01078, EC 2.8.1.6). Catalysed by biotin synthase: bioB (ACL0VS_19085).

## Siroheme biosynthesis, glutamyl-tRNA => siroheme (module M00846, partly present)
Step 1: L-Glutamyl-tRNA(Glu) => (S)-4-Amino-5-oxopentanoate. Reaction R04109 (hemA), as in step 2 of module M00121.
Step 2: (S)-4-Amino-5-oxopentanoate => 5-Aminolevulinate. Reaction R02272.
Step 3: 5-Aminolevulinate => Porphobilinogen. Reaction R00036 (hemB), as in step 4 of module M00121.
Step 4: Porphobilinogen => Hydroxymethylbilane. Reaction R00084 (hemC), as in step 5 of module M00121.
Step 5: Hydroxymethylbilane => Uroporphyrinogen III. Reaction R03165.
Step 6: Uroporphyrinogen III => Precorrin 2. 2 S-Adenosyl-L-methionine + Uroporphyrinogen III <=> 2 S-Adenosyl-L-homocysteine + Precorrin 2 (R03194, EC 2.1.1.107). Catalysed by uroporphyrin-III C-methyltransferase / precorrin-2 dehydrogenase / sirohydrochlorin ferrochelatase: cobA (ACL0VS_09500).
Step 7: Precorrin 2 => Sirohydrochlorin. Precorrin 2 + NAD+ <=> Sirohydrochlorin + NADH + H+ (R03947, EC 1.3.1.76). Catalysed by uroporphyrin-III C-methyltransferase / precorrin-2 dehydrogenase / sirohydrochlorin ferrochelatase: cobA.
Step 8: Sirohydrochlorin => Siroheme. Siroheme + 2 H+ <=> Fe2+ + Sirohydrochlorin (R02864, EC 4.99.1.4). Catalysed by uroporphyrin-III C-methyltransferase / precorrin-2 dehydrogenase / sirohydrochlorin ferrochelatase: cobA.

## NAD biosynthesis, aspartate => quinolinate => NAD (module M00115, partly present)
Step 1: L-Aspartate => Iminoaspartate. Reaction R00481 or R07410 or R07407.
Step 2: Iminoaspartate => Quinolinate. Quinolinate + 2 H2O + Orthophosphate <=> Iminoaspartate + Glycerone phosphate (R04292, EC 2.5.1.72). Catalysed by quinolinate synthase: nadA (ACL0VS_05190).
Step 3: Quinolinate => Nicotinate D-ribonucleotide. Nicotinate D-ribonucleotide + Diphosphate + CO2 <=> Quinolinate + 5-Phospho-alpha-D-ribose 1-diphosphate (R03348, EC 2.4.2.19). Catalysed by nicotinate-nucleotide pyrophosphorylase (carboxylating): nadC (ACL0VS_10570).
Step 4: Nicotinate D-ribonucleotide => Deamino-NAD+. ATP + Nicotinate D-ribonucleotide <=> Diphosphate + Deamino-NAD+ (R03005, EC 2.7.7.18). Catalysed by nicotinate-nucleotide adenylyltransferase: nadD (ACL0VS_11610).
Step 5: Deamino-NAD+ => NAD+. ATP + Deamino-NAD+ + Ammonia <=> AMP + Diphosphate + NAD+ (R00189, EC 6.3.1.5). Catalysed by NAD+ synthase: nadE (ACL0VS_03690).

## Pantothenate biosynthesis, valine/L-aspartate => pantothenate (module M00119, partly present)
Step 1: L-Valine <=> 3-Methyl-2-oxobutanoic acid. L-Valine + 2-Oxoglutarate <=> 3-Methyl-2-oxobutanoic acid + L-Glutamate (R01214, EC 2.6.1.42). Catalysed by branched-chain amino acid aminotransferase: ACL0VS_18265.
Step 2: 3-Methyl-2-oxobutanoic acid => 2-Dehydropantoate. 5,10-Methylenetetrahydrofolate + 3-Methyl-2-oxobutanoic acid + H2O <=> Tetrahydrofolate + 2-Dehydropantoate (R01226, EC 2.1.2.11). Catalysed by 3-methyl-2-oxobutanoate hydroxymethyltransferase: panB (ACL0VS_07765).
Step 3: 2-Dehydropantoate => (R)-Pantoate. Reaction R02472.
Step 4: New starting compound: L-Aspartate => beta-Alanine. Reaction R00489.
Step 5: (R)-Pantoate + beta-Alanine => Pantothenate. ATP + (R)-Pantoate + beta-Alanine <=> AMP + Diphosphate + Pantothenate (R02473, EC 6.3.2.1). Catalysed by pantoate--beta-alanine ligase: panC (ACL0VS_13650).

## Further reactions
Isochorismate => 2-Succinyl-5-enolpyruvyl-6-hydroxy-3-cyclohexene-1-carboxylate. Isochorismate + 2-Oxoglutarate <=> 2-Succinyl-5-enolpyruvyl-6-hydroxy-3-cyclohexene-1-carboxylate + CO2 (R08165, EC 2.2.1.9). Catalysed by 2-succinyl-5-enolpyruvyl-6-hydroxy-3-cyclohexene-1-carboxylate synthase: menD (ACL0VS_08380).
GTP => 2,5-Diamino-6-(5-phospho-D-ribosylamino)pyrimidin-4(3H)-one. GTP + 4 H2O <=> Formate + 2,5-Diamino-6-(5-phospho-D-ribosylamino)pyrimidin-4(3H)-one + 2 Orthophosphate (R00425, EC 3.5.4.25). Catalysed by GTP cyclohydrolase II: ribA (ACL0VS_12115); 3,4-dihydroxy 2-butanone 4-phosphate synthase / GTP cyclohydrolase II: ribB (ACL0VS_05070).
2,5-Diamino-6-(5-phospho-D-ribosylamino)pyrimidin-4(3H)-one => 5-Amino-6-(5'-phosphoribosylamino)uracil. 2,5-Diamino-6-(5-phospho-D-ribosylamino)pyrimidin-4(3H)-one + H2O <=> 5-Amino-6-(5'-phosphoribosylamino)uracil + Ammonia (R03459, EC 3.5.4.26). Catalysed by diaminohydroxyphosphoribosylaminopyrimidine deaminase / 5-amino-6-(5-phosphoribosylamino)uracil reductase: ribD (ACL0VS_13075).
5-Amino-6-(5'-phosphoribosylamino)uracil => 5-Amino-6-(5'-phospho-D-ribitylamino)uracil. 5-Amino-6-(5'-phospho-D-ribitylamino)uracil + NADP+ <=> 5-Amino-6-(5'-phosphoribosylamino)uracil + NADPH + H+ (R03458, EC 1.1.1.193). Catalysed by diaminohydroxyphosphoribosylaminopyrimidine deaminase / 5-amino-6-(5-phosphoribosylamino)uracil reductase: ribD.
D-Ribulose 5-phosphate => L-3,4-Dihydroxybutan-2-one 4-phosphate. D-Ribulose 5-phosphate <=> L-3,4-Dihydroxybutan-2-one 4-phosphate + Formate (R07281, EC 4.1.99.12). Catalysed by 3,4-dihydroxy 2-butanone 4-phosphate synthase: ribB (ACL0VS_05895); 3,4-dihydroxy 2-butanone 4-phosphate synthase / GTP cyclohydrolase II: ribB.
5-Amino-6-(1-D-ribitylamino)uracil + L-3,4-Dihydroxybutan-2-one 4-phosphate => 6,7-Dimethyl-8-(D-ribityl)lumazine. 5-Amino-6-(1-D-ribitylamino)uracil + L-3,4-Dihydroxybutan-2-one 4-phosphate <=> 6,7-Dimethyl-8-(D-ribityl)lumazine + 2 H2O + Orthophosphate (R04457, EC 2.5.1.78). Catalysed by 6,7-dimethyl-8-ribityllumazine synthase: ribH (ACL0VS_09915).
L-Tyrosine => Iminoglycine. L-Tyrosine + S-Adenosyl-L-methionine + Reduced acceptor <=> Iminoglycine + 4-Cresol + 5'-Deoxyadenosine + L-Methionine + Acceptor (R10246, EC 4.1.99.19). Catalysed by 2-iminoacetate synthase: thiH (ACL0VS_07705).
Aminoimidazole ribotide => 4-Amino-2-methyl-5-(phosphooxymethyl)pyrimidine. Aminoimidazole ribotide + S-Adenosyl-L-methionine <=> 4-Amino-2-methyl-5-(phosphooxymethyl)pyrimidine + 5'-Deoxyadenosine + L-Methionine + Formate + CO (R03472, EC 4.1.99.17). Catalysed by phosphomethylpyrimidine synthase: thiC (ACL0VS_07730).
Thiamin monophosphate => Thiamin diphosphate. ATP + Thiamin monophosphate <=> ADP + Thiamin diphosphate (R00617, EC 2.7.4.16). Catalysed by thiamine-monophosphate kinase: thiL (ACL0VS_09425).
1,4-Dihydroxy-2-naphthoate + all-trans-Polyprenyl diphosphate => Demethylmenaquinol. all-trans-Polyprenyl diphosphate + 1,4-Dihydroxy-2-naphthoate <=> Demethylmenaquinol + Diphosphate + CO2 (R10757, EC 2.5.1.74). Catalysed by 1,4-dihydroxy-2-naphthoate polyprenyltransferase: menA (ACL0VS_20345).
Dimethylbenzimidazole => N1-(5-Phospho-alpha-D-ribosyl)-5,6-dimethylbenzimidazole. Nicotinate D-ribonucleotide + Dimethylbenzimidazole <=> Nicotinate + N1-(5-Phospho-alpha-D-ribosyl)-5,6-dimethylbenzimidazole + H+ (R04148, EC 2.4.2.21). Catalysed by nicotinate-nucleotide--dimethylbenzimidazole phosphoribosyltransferase: cobT (ACL0VS_15415).
N1-(5-Phospho-alpha-D-ribosyl)-5,6-dimethylbenzimidazole => alpha-Ribazole. N1-(5-Phospho-alpha-D-ribosyl)-5,6-dimethylbenzimidazole + H2O <=> alpha-Ribazole + Orthophosphate (R04594, EC 3.1.3.73). Catalysed by alpha-ribazole phosphatase: cobC (ACL0VS_15425).
Coproporphyrin III => Fe-coproporphyrin III. Fe-coproporphyrin III + 2 H+ <=> Coproporphyrin III + Fe2+ (R11329, EC 4.99.1.9). Catalysed by protoporphyrin/coproporphyrin ferrochelatase: hemH.
7,8-Dihydroneopterin => 6-(Hydroxymethyl)-7,8-dihydropterin. 7,8-Dihydroneopterin <=> Glycolaldehyde + 6-(Hydroxymethyl)-7,8-dihydropterin (R03504, EC 4.1.2.25). Catalysed by 7,8-dihydroneopterin aldolase/epimerase/oxygenase: folB (ACL0VS_05215).
6-(Hydroxymethyl)-7,8-dihydropterin => Dihydropteroate. 6-(Hydroxymethyl)-7,8-dihydropterin + 4-Aminobenzoate <=> Dihydropteroate + H2O (R03066, EC 2.5.1.15). Catalysed by dihydropteroate synthase: folP (ACL0VS_15625).
6-Hydroxymethyl-7,8-dihydropterin diphosphate => Dihydropteroate. 6-Hydroxymethyl-7,8-dihydropterin diphosphate + 4-Aminobenzoate <=> Diphosphate + Dihydropteroate (R03067, EC 2.5.1.15). Catalysed by dihydropteroate synthase: folP.
2-Oxo-3-hydroxy-4-phosphobutanoate <=> O-Phospho-4-hydroxy-L-threonine. O-Phospho-4-hydroxy-L-threonine + 2-Oxoglutarate <=> 2-Oxo-3-hydroxy-4-phosphobutanoate + L-Glutamate (R05085, EC 2.6.1.52). Catalysed by phosphoserine aminotransferase: serC (ACL0VS_18310).
Pyridoxine phosphate => Pyridoxal phosphate. Pyridoxine phosphate + Oxygen <=> Hydrogen peroxide + Pyridoxal phosphate (R00278, EC 1.4.3.5). Catalysed by pyridoxamine 5'-phosphate oxidase: pdxH (ACL0VS_04550).
Pantetheine 4'-phosphate => Dephospho-CoA. ATP + Pantetheine 4'-phosphate <=> Diphosphate + Dephospho-CoA (R03035, EC 2.7.7.3). Catalysed by pantetheine-phosphate adenylyltransferase: coaD (ACL0VS_12755).
Thiamin monophosphate => Thiamine. Thiamin monophosphate + H2O <=> Thiamine + Orthophosphate (R02135, EC 3.1.3.1). Catalysed by alkaline phosphatase: ACL0VS_07080.
L-Glutamine => Carbamoyl phosphate. 2 ATP + L-Glutamine + HCO3- + H2O <=> 2 ADP + Orthophosphate + L-Glutamate + Carbamoyl phosphate (R00575, EC 6.3.5.5). Catalysed by carbamoyl-phosphate synthase large subunit: carB (ACL0VS_17300).
GTP => (8S)-3',8-Cyclo-7,8-dihydroguanosine 5'-triphosphate. GTP + S-Adenosyl-L-methionine + Reduced acceptor <=> (8S)-3',8-Cyclo-7,8-dihydroguanosine 5'-triphosphate + 5'-Deoxyadenosine + L-Methionine + Acceptor (R09394, EC 4.1.99.22). Catalysed by GTP 3',8-cyclase: moaA (ACL0VS_18100).
(8S)-3',8-Cyclo-7,8-dihydroguanosine 5'-triphosphate => Precursor Z. (8S)-3',8-Cyclo-7,8-dihydroguanosine 5'-triphosphate + H2O <=> Precursor Z + Diphosphate (R11372, EC 4.6.1.17). Catalysed by cyclic pyranopterin monophosphate synthase: moaC (ACL0VS_18090).
8-Amino-7-(carboxyamino)nonanoate => Dethiobiotin. 8-Amino-7-(carboxyamino)nonanoate + ATP <=> Dethiobiotin + ADP + Orthophosphate (R12934, EC 6.3.3.3). Catalysed by dethiobiotin synthetase: bioD.
N6-(1,2-Dicarboxyethyl)-AMP => AMP. N6-(1,2-Dicarboxyethyl)-AMP <=> Fumarate + AMP (R01083, EC 4.3.2.2). Catalysed by adenylosuccinate lyase: purB (ACL0VS_01665).
UMP <=> UDP. ATP + UMP <=> ADP + UDP (R00158, EC 2.7.4.22). Catalysed by uridylate kinase: pyrH (ACL0VS_19955).
Tetrahydrofolate => 5,10-Methylenetetrahydrofolate. 5,10-Methylenetetrahydrofolate + Glycine + H2O <=> Tetrahydrofolate + L-Serine (R00945, EC 2.1.2.1). Catalysed by glycine hydroxymethyltransferase: glyA (ACL0VS_04295).
7,8-Dihydroneopterin 3'-triphosphate => 7,8-Dihydroneopterin. 7,8-Dihydroneopterin 3'-triphosphate + 3 H2O <=> 7,8-Dihydroneopterin + 3 Orthophosphate (R04620, EC 3.1.3.1). Catalysed by alkaline phosphatase: ACL0VS_07080.
GTP => 7,8-Dihydroneopterin 3'-triphosphate. GTP + H2O <=> 7,8-Dihydroneopterin 3'-triphosphate + Formate (R00424, EC 3.5.4.16). Catalysed by GTP cyclohydrolase IA: folE (ACL0VS_11790).
Enzyme N6-(dihydrolipoyl)lysine <=> Enzyme N6-(lipoyl)lysine. Enzyme N6-(dihydrolipoyl)lysine + NAD+ <=> Enzyme N6-(lipoyl)lysine + NADH + H+ (R07618, EC 1.8.1.4). Catalysed by dihydrolipoyl dehydrogenase: lpdA (ACL0VS_00590), lpdA (ACL0VS_02130), lpdA (ACL0VS_17030).
L-Methionine => S-Adenosyl-L-methionine. Orthophosphate + Diphosphate + S-Adenosyl-L-methionine <=> ATP + L-Methionine + H2O (R00177, EC 2.5.1.6). Catalysed by S-adenosylmethionine synthetase: metK (ACL0VS_07595).
Nicotinamide => Nicotinate. Nicotinamide + H2O <=> Nicotinate + Ammonia (R01268, EC 3.5.1.19). Catalysed by nicotinamidase/pyrazinamidase: pncA (ACL0VS_18765).
Nicotinate => Nicotinate D-ribonucleotide. Nicotinate D-ribonucleotide + Diphosphate + ADP + Orthophosphate <=> Nicotinate + 5-Phospho-alpha-D-ribose 1-diphosphate + ATP + H2O + H+ (R01724, EC 6.3.4.21). Catalysed by nicotinate phosphoribosyltransferase: pncB (ACL0VS_11275).

## Other genes on the map
folK (ACL0VS_05035): 2-amino-4-hydroxy-6-hydroxymethyldihydropteridine diphosphokinase [K00950; EC 2.7.6.3]

## Modules complete in this genome
Adenine ribonucleotide biosynthesis, IMP => ADP,ATP (M00049)
Coenzyme A biosynthesis, pantothenate => CoA (M00120)
Heme biosynthesis, plants and bacteria, glutamate => heme (M00121)
Biotin biosynthesis, pimeloyl-ACP/CoA => biotin (M00123)
Lipoic acid biosynthesis, plants and bacteria, octanoyl-ACP => dihydrolipoyl-E2/H (M00881)
